Organism: Escherichia coli
Category: Metabolic

Description:
Phospholipids are membrane components in E. coli. The major phospholipids of E. coli are phosphatidylethanolamine, phosphatidylglycerol and cardiolipin. All phospholipids contain sn-glycerol-3-phosphate esterified with fatty acids at the sn-1 and sn-2 positions. The reaction starts from a glycerone phosphate (dihydroxyacetone phosphate) produced in glycolysis. The glycerone phosphate is transformed to a sn-glycerol 3-phosphate (glycerol 3 phosphate) by NADPH driven glycerol-3-phosphate dehydrogenase. Sn-glycerol 3-phosphate is transformed to a 1-acyl-sn-glycerol 3-phosphate(1-oleyl-2-lyso-phosphatidate , 1-palmitoylglycerol 3-phosphate , 1-stearoyl-sn-glycerol 3-phosphate). This can be achieve by a sn-glycerol-3-phosphate 1-0-acyltransferase that interacts either with a long-chain acyl-CoA or with an acyl-[acp]. The 1-acyl-sn-glycerol 3-phosphate is transformed into a 1,2-diacyl-sn-glycerol 3-phosphate through a 1-acylglycerol-3-phosphate O-acyltransferase. This compound is then converted into a CPD-diacylglycerol through a CTP (phosphatidate cytididyltransferase. CPD-diacylglycerol can be transformed either to a L-1-phosphatidylserine or a L-1-phosphatidylglycerol-phosphate through a phosphatidylserine synthase or a phosphatidylglycerophosphate synthase respectively. The L-1-phosphatidylserine transforms into L-1-phosphatidylethanolamine through a phosphatidylserine decarboxylase, o the other hand L-1-phosphatidylglycerol-phosphate gets transformed into a L-1-phosphatidyl-glycerol through a phosphatidylglycerophosphatase. These 2 products combines produce a cardiolipin and a ethanolamine. The L-1 phosphatidyl-glycerol can also interact with cardiolipin synthase resulting in a glycerol and a cardiolipin.

References:
PMID 26443744

Pathway: Phospholipid Biosynthesis CL(14:1(9Z)/14:1(11Z)/14:1(11Z)/26:0) (PW759619)